Taurine and hypotaurine metabolism in Pseudomonas aeruginosa
Subsystem of Pseudomonas_aeruginosa_X78812_SEED_model (liaochen1988/Source_code_for_Pseudomonas_Metabolomics_Paper), a genome-scale metabolic model of Pseudomonas aeruginosa. It holds 5 reactions and 6 genes.
The model file names no subsystems; reactions are grouped by the subsystem or pathway that their identifiers have in BiGG, VMH, KEGG or MetaCyc, so a group may be only a fragment of its pathway.

- ATP + Acetate <=> ADP + Acetylphosphate in the cytosol_0. ATP:acetate phosphotransferase (EC 2.7.2.1, 2.7.2.15), encoded by fig|287.6638.peg.4366.
- Phosphate + Acetyl-CoA <=> CoA + Acetylphosphate in the cytosol_0. acetyl CoA phosphate acetyltransferase (EC 2.3.1.8), encoded by fig|287.6638.peg.4367.
- Phosphate + Sulfoacetaldehyde <=> Sulfite + Acetylphosphate in the cytosol_0. acetyl phosphate sulfite S acetyltransferase acyl phosphate hydrolysing 2 oxoethyl forming (EC 2.3.3.15), encoded by fig|287.6638.peg.4406.
- L-Arginine + Taurine <=> Ornithine + Taurocyamine in the cytosol_0. L-arginine:taurine amidinotransferase (EC 2.1.4.1), encoded by fig|287.6638.peg.2245.
- O2 + 2-Oxoglutarate + Taurine => CO2 + Succinate + Sulfite + Aminoacetaldehyde in the cytosol_0. Taurine, 2-oxoglutarate:O2 oxidoreductase (sulfite-forming) (EC 1.14.11.17), encoded by fig|287.6638.peg.2782 or fig|287.6638.peg.1059.

Genes: fig|287.6638.peg.4366, fig|287.6638.peg.2245, fig|287.6638.peg.4367, fig|287.6638.peg.4406, fig|287.6638.peg.2782, fig|287.6638.peg.1059